One subsystem of KBase model GCF_000018285.1, a genome-scale metabolic model of Shewanella pealeana ATCC 700345: 5 reactions and 7 genes.
The model file names no subsystems; reactions are grouped by the subsystem or pathway that their identifiers have in BiGG, VMH, KEGG or MetaCyc, so a group may be only a fragment of its pathway.

- Glucose-1-phosphate + TTP <-> PPi + dTDPglucose in the cytosol. dTTP:alpha-D-glucose-1-phosphate thymidylyltransferase (EC 2.7.7.24), encoded by SPEA_RS07315. KEGG R02328.
- dTDPglucose -> H2O + dTDP-4-oxo-6-deoxy-D-glucose in the cytosol. dTDPglucose 4,6-hydro-lyase (EC 4.2.1.46), encoded by SPEA_RS07410 and SPEA_RS07310. KEGG R06513.
- dTDP-4-oxo-6-deoxy-D-glucose <-> dTDP-4-oxo-L-rhamnose in the cytosol. dTDP-4-dehydro-6-deoxy-D-glucose 3,5-epimerase (EC 5.1.3.13), encoded by SPEA_RS07415. KEGG R06514.
- NADP + dTDP-rhamnose <-> NADPH + H+ + dTDP-4-oxo-L-rhamnose in the cytosol. dTDP-6-deoxy-L-mannose:NADP+ 4-oxidoreductase (EC 1.1.1.133), encoded by SPEA_RS02950 and SPEA_RS07500. KEGG R02777.
- H2O + Inositol 3-phosphate -> Phosphate + L-Inositol in the cytosol. 1D-myo-Inositol 3-phosphate phosphohydrolase (EC 3.1.3.25), encoded by SPEA_RS07865. KEGG R01187.

Subsystem: Streptomycin biosynthesis